Lactobacillus fermentum strain 47-7 (Tjmoutinho/Lactobacillus): Atrazine degradation
Organism: Limosilactobacillus fermentum
4 reactions and 3 genes.
The model file names no subsystems; reactions are grouped by the subsystem or pathway that their identifiers have in BiGG, VMH, KEGG or MetaCyc, so a group may be only a fragment of its pathway.

- H2O + H+ + Cyromazine <=> NH3 + N-Cyclopropylammeline in the cytosol. rxn04779 (EC 3.5.4.-), encoded by 1613__SBML_DOTqSBML_DOT__peg_._618.
- H2O + H+ + N-Cyclopropylammeline <=> NH3 + N-Cyclopropylammelide in the cytosol. rxn04780 (EC 3.5.4.-), encoded by 1613__SBML_DOTqSBML_DOT__peg_._618.
- H2O + H+ + N-Cyclopropylammelide <=> Cyanuric acid + Cyclopropylamine in the cytosol. rxn04781 (EC 3.5.4.-), encoded by 1613__SBML_DOTqSBML_DOT__peg_._618.
- H2O + Biuret <=> NH3 + Allophanate in the cytosol. biuret amidohydrolase (EC 3.5.1.84), encoded by 1613__SBML_DOTqSBML_DOT__peg_._1359 or 1613__SBML_DOTqSBML_DOT__peg_._608.